A KEGG organism pathway
Organism: Helicobacter pylori SouthAfrica7 (Prokaryotes > Bacteria > Campylobacterota > Helicobacter)
The steps and any description are KEGG's general ones. This genome's genes are matched to them by orthology.

## Genes
* HPSA_07370: arginase [K01476; EC 3.5.3.1]
* HPSA_07955: ubiquinol cytochrome c oxidoreductase, Rieske 2Fe-2S subunit (fbcF) [K00411; EC 7.1.1.8]

The pathway described above: Efferocytosis - Helicobacter pylori SouthAfrica7
KEGG pathway hes04148
Class: Cellular Processes > Transport and catabolism
